workspaceFinalTests12thSep (franciscozorrilla/Chalmers-iGEM2018): Pentose and glucuronate interconversions
Organism: an organism or community that the file does not name
10 reactions.

1. HMR_4592, EC 1.1.1.21
   D-xylose + H+ + NADPH ⇌ NADP+ + xylitol  (system)

2. HMR_4591, EC 1.1.1.15
   NAD+ + xylitol → H+ + L-xylulose + NADH  (system)

3. HMR_4590, EC 1.1.1.10
   H+ + L-xylulose + NADPH → NADP+ + xylitol  (system)

4. HMR_4595, EC 2.7.1.17
   ADP + D-xylulose-5-phosphate ⇌ ATP + D-xylulose  (system)

5. HMR_8341, EC 1.1.1.21, 1.1.1.2
   H+ + L-arabinose + NADPH → L-arabitol + NADP+  (system)

6. HMR_8726, EC 2.7.1.15
   ATP + D-ribulose → ADP + ribulose-5-phosphate  (system)

7. HMR_8727, EC 2.4.1.117
   H2O + UDP-glucuronate → D-glucuronate 1-phosphate + UMP  (system)

8. HMR_8729, EC 4.1.1.35
   H2O + UDP-glucuronate → glucuronate + UDP  (system)

9. HMR_6537, EC 1.1.1.2
   glucuronate + H+ + NADPH → L-gulonate + NADP+  (system)

10. HMR_8352, EC 1.1.1.45
   L-gulonate + NAD+ → 3-dehydro-L-gulonate + H+ + NADH  (system)